A KEGG organism pathway
Organism: Borreliella burgdorferi N40 (Prokaryotes > Bacteria > Spirochaetota > Borreliella)
The steps and any description are KEGG's general ones. This genome's genes are matched to them by orthology.

Reaction sequence 1 (genes listed for only part of it)
Step 1: alpha-D-Glucose => alpha-D-Glucose 6-phosphate. Reaction R01786 or R02189. No gene is listed for this step.
Step 2: alpha-D-Glucose 6-phosphate <=> D-Glucose 1-phosphate. D-Glucose 1-phosphate <=> alpha-D-Glucose 6-phosphate (R00959, EC 5.4.2.2). Catalysed by phosphoglucomutase: BbuN40_0004.
Step 3: D-Glucose 1-phosphate <=> UDP-glucose. UTP + D-Glucose 1-phosphate <=> Diphosphate + UDP-glucose (R00289, EC 2.7.7.9). Catalysed by UTP--glucose-1-phosphate uridylyltransferase: galU (BbuN40_0207).

Reaction sequence 2 (genes listed for only part of it)
Step 1: D-Fructose 6-phosphate <=> D-Mannose 6-phosphate. D-Mannose 6-phosphate <=> D-Fructose 6-phosphate (R00772, EC 5.3.1.8). Catalysed by mannose-6-phosphate isomerase: manA (BbuN40_0407).
Step 2: D-Mannose 6-phosphate <=> D-Mannose 1-phosphate (R01818, EC 5.4.2.8). Catalysed by phosphomannomutase: BbuN40_0835.
Step 3: D-Mannose 1-phosphate <=> GDP-mannose. Reaction R00885. No gene is listed for this step.

Further reactions
  UDP-N-acetyl-alpha-D-glucosamine => UDP-N-acetyl-3-(1-carboxyvinyl)-D-glucosamine. Phosphoenolpyruvate + UDP-N-acetyl-alpha-D-glucosamine <=> UDP-N-acetyl-3-(1-carboxyvinyl)-D-glucosamine + Orthophosphate (R00660, EC 2.5.1.7). Catalysed by UDP-N-acetylglucosamine 1-carboxyvinyltransferase: murA (BbuN40_0472).
  UDP-N-acetyl-3-(1-carboxyvinyl)-D-glucosamine => UDP-N-acetylmuramate. UDP-N-acetylmuramate + NAD+ <=> UDP-N-acetyl-3-(1-carboxyvinyl)-D-glucosamine + NADH + H+ (R03191, EC 1.3.1.98). Catalysed by UDP-N-acetylmuramate dehydrogenase: murB (BbuN40_0598).
  UDP-N-acetyl-3-(1-carboxyvinyl)-D-glucosamine => UDP-N-acetylmuramate. UDP-N-acetylmuramate + NADP+ <=> UDP-N-acetyl-3-(1-carboxyvinyl)-D-glucosamine + NADPH + H+ (R03192, EC 1.3.1.98). Catalysed by UDP-N-acetylmuramate dehydrogenase: murB.
  UDP-glucuronate <=> UDP-D-galacturonate (R01385, EC 5.1.3.6). Catalysed by UDP-glucuronate 4-epimerase: BbuN40_0444.
  D-Glucosamine 6-phosphate => D-Fructose 6-phosphate. D-Glucosamine 6-phosphate + H2O <=> D-Fructose 6-phosphate + Ammonia (R00765, EC 3.5.99.6). Catalysed by glucosamine-6-phosphate deaminase: nagB (BbuN40_0152).
  N-Acetyl-D-mannosamine 6-phosphate <=> N-Acetyl-D-glucosamine 6-phosphate. N-Acetyl-D-glucosamine 6-phosphate <=> N-Acetyl-D-mannosamine 6-phosphate (R02087, EC 5.1.3.9). Catalysed by N-acylglucosamine-6-phosphate 2-epimerase: BbuN40_0644.
  N-Acetyl-D-glucosamine 6-phosphate => D-Glucosamine 6-phosphate. N-Acetyl-D-glucosamine 6-phosphate + H2O <=> D-Glucosamine 6-phosphate + Acetate (R02059, EC 3.5.1.25). Catalysed by N-acetylglucosamine-6-phosphate deacetylase: nagA (BbuN40_0151).
  N-Acetyl-D-glucosamine => N-Acetyl-D-glucosamine 6-phosphate. Protein N(pi)-phospho-L-histidine + N-Acetyl-D-glucosamine <=> Protein histidine + N-Acetyl-D-glucosamine 6-phosphate (R05199, EC 2.7.1.193). Catalysed by sugar PTS system EIIA component: BbuN40_0559.
  Chitobiose => N-Acetyl-D-glucosamine. Chitobiose + H2O <=> 2 N-Acetyl-D-glucosamine (R00022, EC 3.2.1.52). Catalysed by beta-N-acetylhexosaminidase: BbuN40_0620, BbuN40_0002.
  N-Acetylmuramate => N-Acetylmuramic acid 6-phosphate. N-Acetylmuramate + Protein N(pi)-phospho-L-histidine <=> N-Acetylmuramic acid 6-phosphate + Protein histidine (R08559, EC 2.7.1.192). Catalysed by sugar PTS system EIIA component: BbuN40_0559.
  alpha-D-Glucose 6-phosphate <=> beta-D-Fructose 6-phosphate (R02740, EC 5.3.1.9). Catalysed by glucose-6-phosphate isomerase: pgi (BbuN40_0730).
  alpha-D-Glucose 6-phosphate <=> D-Fructose 6-phosphate (R13199, EC 5.3.1.9). Catalysed by glucose-6-phosphate isomerase: pgi.
  D-Glucose => alpha-D-Glucose 6-phosphate. Protein N(pi)-phospho-L-histidine + D-Glucose <=> Protein histidine + alpha-D-Glucose 6-phosphate (R02738, EC 2.7.1.199). Catalysed by sugar PTS system EIIA component: BbuN40_0559; maltose/glucose PTS system EIICB component: BbuN40_0645, BbuN40_0116, BbuN40_B29.

The pathway described above: Amino sugar and nucleotide sugar metabolism - Borreliella burgdorferi N40
KEGG pathway bbn00520
Class: Metabolism > Glycan biosynthesis and metabolism
